Vitamin B6 metabolism in Listeria monocytogenes serotype 1/2a str. 04-5457
Subsystem of 1196181.4 (emmamglass/PATHGENN), a genome-scale metabolic model of Listeria monocytogenes serotype 1/2a str. 04-5457. It holds 12 reactions and 10 genes.
The model file names no subsystems; reactions are grouped by the subsystem or pathway that their identifiers have in BiGG, VMH, KEGG or MetaCyc, so a group may be only a fragment of its pathway.
The model names genes by KEGG entries, such as rsk:RSKD131_0231. These are probably homologs, not this organism's own genes.

1. 2.7.1.35 (Plastidal), EC 2.7.1.-
   Pyridoxol + ATP <=> Pyridoxine phosphate + ADP + H+  (cytosol)
   Genes: rsk:RSKD131_0231 or lmo:lmo0662

2. 1.4.3.5 (Plastidal)
   O2 + Pyridoxine phosphate => Pyridoxal phosphate + H2O2  (cytosol)
   Genes: metz:METMT2_0748

3. Rxnbwi-11.D, EC 2.7.1.35
   Pyridoxal + ATP <=> Pyridoxal phosphate + ADP + H+  (cytosol)
   Genes: rsk:RSKD131_0231 or lmo:lmo0662

4. 2.7.1.35 (Plastidal)
   PM + ATP <=> Pyridoxamine phosphate + ADP + H+  (cytosol)
   Genes: rsk:RSKD131_0231 or lmo:lmo0662

5. 1.4.3.5 (Plastidal)
   H2O + O2 + Pyridoxamine phosphate => NH3 + Pyridoxal phosphate + H2O2  (cytosol)
   Genes: metz:METMT2_0748

6. PYRIDOXINE-4-DEHYDROGENASE-RXN, EC 1.1.1.65
   NADP + Pyridoxol <=> NADPH + H+ + Pyridoxal  (cytosol)
   Genes: gma:AciX8_4547 or sli:Slin_6541 or bur:Bcep18194_B2855 or halq:Hrr1229_015230

7. O-Phospho-4-hydroxy-L-threonine phospho-lyase (adding water), EC 4.2.3.1
   4-(Phosphonooxy)-threonine + H2O => 4-Hydroxy-L-threonine + Phosphate  (cytosol)
   Genes: lmn:LM5578_2741

8. O-Phospho-4-hydroxy-L-threonine:2-oxoglutarate aminotransferase, EC 2.6.1.52
   4-(Phosphonooxy)-threonine + 2-Oxoglutarate <=> 2-Oxo-3-hydroxy-4-phosphobutanoate + L-Glutamate  (cytosol)
   Genes: lmn:LM5578_0032

9. NAD-dependent threonine 4-phosphate dehydrogenase, EC 1.1.1.262
   NAD + 4-(Phosphonooxy)-threonine <=> 2-Amino-3-oxo-4-phosphonooxybutyrate + NADH + H+  (cytosol)
   Genes: rhj:HZY79_12550

10. rxn05116
   H+ + 2-Amino-3-oxo-4-phosphonooxybutyrate => 3-Amino-2-oxopropyl phosphate + CO2  (cytosol)
   Genes: rhj:HZY79_12550

11. Pyridoxine:oxygen oxidoreductase (deaminating), EC 1.1.3.12, 1.4.3.5
   O2 + Pyridoxol => H2O2 + Pyridoxal  (cytosol)
   Genes: metz:METMT2_0748

12. Pyridoxamine:oxygen oxidoreductase (deaminating), EC 1.4.3.5
   PM + H2O + O2 => NH3 + H2O2 + Pyridoxal  (cytosol)
   Genes: metz:METMT2_0748

Genes: rsk:RSKD131_0231, lmo:lmo0662, gma:AciX8_4547, sli:Slin_6541, bur:Bcep18194_B2855, halq:Hrr1229_015230, lmn:LM5578_2741, lmn:LM5578_0032, rhj:HZY79_12550, metz:METMT2_0748